Xylene degradation in Bacteroidales bacterium 52 46 (metagenomic species pangenome msp_1052)
Subsystem of Gut microbiome atlas model msp_1052, a genome-scale metabolic model of Bacteroidales bacterium 52 46 (metagenomic species pangenome msp_1052). It holds 5 reactions.
The model file names no subsystems; reactions are grouped by the subsystem or pathway that their identifiers have in BiGG, VMH, KEGG or MetaCyc, so a group may be only a fragment of its pathway.

reaction | equation | compartment | EC | gene rule | PMID
benzoate 1,2-dioxygenase | NADH + O2 + H+ + Toluate => NAD + 4-Methylcyclohexa-3,5-diene-1,2-cis-diol-1-carboxylic acid | cytosol | 1.14.12.-, 1.14.12.10 | - | -
rxn03603 | NADPH + O2 + H+ + Toluate => NADP + 4-Methylcyclohexa-3,5-diene-1,2-cis-diol-1-carboxylic acid | cytosol | 1.14.12.- | - | -
rxn03728 | NADH + O2 + H+ + o-Toluate => NAD + 1,2-Dihydroxy-6-methylcyclohexa-3,5-dienecarboxylate | cytosol | 1.14.12.- | - | -
benzoate 1,2-dioxygenase | NADH + O2 + H+ + m-toluate => NAD + 1,2-Dihydroxy-3-methylcyclohexa-3,5-dienecarboxylate | cytosol | 1.14.12.-, 1.14.12.10 | - | -
2-Hydroxy-5-methyl-cis,cis-muconic-semialdehyde formylhydrolase | H2O + 2-Hydroxy-5-methyl-cis,cis-muconic semialdehyde => Formate + H+ + 2-Hydroxy-cis-hex-2,4-dienoate | cytosol | 3.7.1.9 | - | -